Pentose phosphate pathway in Helicobacter pylori (strain SouthAfrica7)
Subsystem of Path2Models BMID000000142827, a genome-scale metabolic model of Helicobacter pylori (strain SouthAfrica7). It holds 18 reactions and 14 genes.
The model assigns no subsystems; reactions are grouped by the KEGG pathway of their KEGG reaction, so a group may be only a fragment of its pathway. Arrows are two-way because the pipeline did not curate directions.

reaction | equation | compartment | EC | gene rule | PMID
D-fructose-1,6-bisphosphate D-glyceraldehyde-3-phosphate-lyase (glycerone-phosphate-forming) | D-fructofuranose 1,6-bisphosphate(4-) <=> D-glyceraldehyde 3-phosphate + glycerone phosphate | intracellular | 4.1.2.13 | HPSA_00895 | -
2-dehydro-3-deoxy-D-gluconate-6-phosphate D-glyceraldehyde-3-phosphate-lyase | pyruvate + D-glyceraldehyde 3-phosphate <=> 2-dehydro-3-deoxy-6-phosphonato-D-gluconate(3-) | intracellular | 4.1.2.-, 4.1.2.14 | HPSA_05340 | -
6-Phospho-D-gluconate hydro-lyase(2-dehydro-3-deoxy-6-phospho-D-gluconate-forming) | H2O + 2-dehydro-3-deoxy-6-phosphonato-D-gluconate(3-) <=> 6-phosphonatooxy-D-gluconate | intracellular | 4.2.1.12 | HPSA_05345 | -
6-Phospho-D-glucono-1,5-lactone lactonohydrolase | H2O + 6-O-phosphono-D-glucono-1,5-lactone <=> H(+) + 6-phosphonatooxy-D-gluconate | intracellular | 3.1.1.31 | HPSA_05355 | -
Sedoheptulose-7-phosphate:D-glyceraldehyde-3-phosphate glycolaldehyde transferase | sedoheptulose 7-phosphate(2-) + D-glyceraldehyde 3-phosphate <=> D-xylulose 5-phosphate(2-) + D-ribose 5-phosphate | intracellular | 2.2.1.1 | HPSA_01815 | -
ATP:D-ribose-5-phosphate diphosphotransferase | H(+) + AMP + 5-phosphoribosyl diphosphate <=> ATP + D-ribose 5-phosphate | intracellular | 2.7.6.1 | HPSA_03550 | -
D-Ribose 1,5-phosphomutase | alpha-D-ribose 1-phosphate(2-) <=> D-ribose 5-phosphate | intracellular | 5.4.2.2, 5.4.2.7 | HPSA_05780 or HPSA_06270 | -
D-ribose-5-phosphate aldose-ketose-isomerase | D-ribulose 5-phosphate(2-) <=> D-ribose 5-phosphate | intracellular | 5.3.1.20, 5.3.1.6 | HPSA_02655 | -
D-Ribulose-5-phosphate 3-epimerase | D-xylulose 5-phosphate(2-) <=> D-ribulose 5-phosphate(2-) | intracellular | 5.1.3.1 | HPSA_07425 | -
D-Fructose 6-phosphate:D-glyceraldehyde-3-phosphate glycolaldehyde transferase | D-xylulose 5-phosphate(2-) + D-erythrose 4-phosphate(2-) <=> D-glyceraldehyde 3-phosphate + beta-D-fructofuranose 6-phosphate(2-) | intracellular | 2.2.1.1 | HPSA_01815 | -
sedoheptulose-7-phosphate:D-glyceraldehyde-3-phosphate glyceronetransferase | D-erythrose 4-phosphate(2-) + beta-D-fructofuranose 6-phosphate(2-) <=> sedoheptulose 7-phosphate(2-) + D-glyceraldehyde 3-phosphate | intracellular | 2.2.1.2 | HPSA_07115 | -
D-Fructose-1,6-bisphosphate 1-phosphohydrolase | H2O + D-fructofuranose 1,6-bisphosphate(4-) <=> beta-D-fructofuranose 6-phosphate(2-) + phosphate | intracellular | 3.1.3.11 | HPSA_07430 | -
alpha-D-Glucose 6-phosphate ketol-isomerase | beta-D-fructofuranose 6-phosphate(2-) <=> alpha-D-glucose 6-phosphate(2-) | intracellular | 5.3.1.9 | HPSA_05690 | -
alpha-D-Glucose 6-phosphate ketol-isomerase | alpha-D-glucose 6-phosphate(2-) <=> beta-D-glucose 6-phosphate(2-) | intracellular | 5.1.3.15, 5.3.1.9 | HPSA_05690 | -
D-glucose-6-phosphate:NADP+ 1-oxidoreductase | H(+) + 6-O-phosphono-D-glucono-1,5-lactone + NADPH <=> NADP(+) + beta-D-glucose 6-phosphate(2-) | intracellular | 1.1.1.49 | HPSA_05350 | -
ATP:D-fructose-6-phosphate 1-phosphotransferase | H(+) + D-fructofuranose 1,6-bisphosphate(4-) + ADP <=> ATP + beta-D-fructofuranose 6-phosphate(2-) | intracellular | 2.7.1.11 | HPSA_07430 | -
ADP:D-fructose-6-phosphate 1-phosphotransferase | H(+) + AMP + D-fructofuranose 1,6-bisphosphate(4-) <=> ADP + beta-D-fructofuranose 6-phosphate(2-) | intracellular | 2.7.1.146 | HPSA_07430 | -
2-deoxy-D-ribose 1-phosphate 1,5-phosphomutase | 2-deoxy-alpha-D-ribose 1-phosphate(2-) <=> 2-deoxy-D-ribofuranose 5-phosphate(2-) | intracellular | 5.4.2.7 | HPSA_05780 | -